# Nucleotide excision repair - Ralstonia solanacearum CFBP2957
KEGG pathway rsc03420
Organism: Ralstonia solanacearum CFBP2957 (Prokaryotes > Bacteria > Betaproteobacteria > Ralstonia)
Genes are placed on KEGG's reference pathway by orthology. The organism may not use every step.
Class: Genetic Information Processing > Replication and repair

Nucleotide excision repair (NER) is a mechanism to recognize and repair bulky DNA damage caused by compounds, environmental carcinogens, and exposure to UV-light. In humans hereditary defects in the NER pathway are linked to at least three diseases: xeroderma pigmentosum (XP), Cockayne syndrome (CS), and trichothiodystrophy (TTD). The repair of damaged DNA involves at least 30 polypeptides within two different sub-pathways of NER known as transcription-coupled repair (TCR-NER) and global genome repair (GGR-NER). TCR refers to the expedited repair of lesions located in the actively transcribed strand of genes by RNA polymerase II (RNAP II). In GGR-NER the first step of damage recognition involves XPC-hHR23B complex together with XPE complex (in prokaryotes, uvrAB complex). The following steps of GGR-NER and TCR-NER are similar.

## Genes
  mfd (RCFBP_11651): transcription-repair ATP-dependent coupling factor, helicase [K03723; EC 5.6.2.4]
  uvrA (RCFBP_21067): ATPase and DNA damage recognition protein of nucleotide excision repair excinuclease UvrABC [K03701]
  uvrB (RCFBP_20469): ATP-dependent DNA excision repair enzyme, DNA damage recognition component [K03702]
  uvrC (RCFBP_20406): UvrABC system protein C (Excinuclease ABC subunit C) [K03703]
  uvrD (RCFBP_11157): DNA helicase II [K03657; EC 5.6.2.4]
  polA (RCFBP_11162): DNA polymerase I (POL I) [K02335; EC 2.7.7.7]
  ligA (RCFBP_20035): DNA ligase [K01972; EC 6.5.1.2]
